One subsystem of AGORA2 Bacteroides cellulosilyticus WH2, a genome-scale metabolic model of Bacteroides cellulosilyticus WH2, version 2.01: 21 reactions and 12 genes.

- Adenosyl cobyrinate diamide + 4 ATP + 4 L-glutamine + 4 H2O → adenosyl-cobyric acid + 4 ADP + 4 L-glutamate + 4 H+ + 4 phosphate in the cytosol. adenosylcobyric acid synthase (glutamine-hydrolysing) (EC 6.3.5.10), encoded by BWH2_RS0108165.
- adenosyl-cobyric acid + 1-Aminopropan-2-ol + ATP → Adenosyl cobinamide + ADP + H+ + phosphate in the cytosol. adenosylcobinamide-phosphate synthase (EC 6.3.1.10), encoded by BWH2_RS0108175.
- Adenosyl cobinamide + ATP → Adenosyl cobinamide phosphate + ADP + H+ in the cytosol. Adenosyl cobinamide kinase (EC 2.7.1.156), encoded by BWH2_RS0108205.
- Adenosyl cobinamide phosphate + GTP + H+ → Adenosine-GDP-cobinamide + Diphosphate in the cytosol. Adenosyl cobinamide phosphate guanyltransferase (EC 2.7.1.156), encoded by BWH2_RS0108205.
- Adenosine-GDP-cobinamide + N1-(alpha-D-ribosyl)-5,6-dimethylbenzimidazole → Adenosylcobalamin + GMP + H+ in the cytosol. Adenosylcobalamin 5-phosphate synthase (EC 3.1.3.73), encoded by BWH2_RS0108195.
- Adenosyl cobinamide + GTP → Adenosyl cobinamide phosphate + GDP + H+ in the cytosol. Adenosyl cobinamide kinase (GTP) (EC 2.7.1.156), encoded by BWH2_RS0108205.
- ATP + Cobinamide + H+ ⇌ Adenosyl cobinamide + triphosphate(5-) in the cytosol. Cobinamide adenyltransferase (EC 2.5.1.17), no gene assigned.
- adenosyl-cobyric acid + D-1-Aminopropan-2-ol O-phosphate + ATP → Adenosyl cobinamide phosphate + ADP + H+ + phosphate in the cytosol. adenosylcobinamide-phosphate synthase (EC 6.3.1.10), encoded by BWH2_RS0108175.
- cobalt-precorrin 8 ⇌ Cobyrinate in the cytosol. precorrin-8X methylmutase (EC 5.4.1.2), encoded by BWH2_RS0108040.
- 2 S-Adenosyl-L-methionine + Coproporphyrinogen III → 2 CO2 + 2 5-Deoxyadenosine + 2 L-methionine + Protoporphyrinogen IX in the cytosol. Oxygen Independent coproporphyrinogen-III oxidase (EC 1.3.99.22), no gene assigned.
- S-Adenosyl-L-methionine + Precorrin 3B → S-Adenosyl-L-homocysteine + 3 H+ + Precorrin 4 in the cytosol. precorrin-3B C17-methyltransferase (EC 2.1.1.131), encoded by BWH2_RS0108040.
- S-Adenosyl-L-methionine + Precorrin 4 → S-Adenosyl-L-homocysteine + H+ + Precorrin 5 in the cytosol. precorrin-4 C11-methyltransferase (EC 2.1.1.133), encoded by BWH2_RS0108030.
- S-Adenosyl-L-methionine + dihydrosirohydrochlorin → S-Adenosyl-L-homocysteine + H+ + Precorrin 3 A in the cytosol. precorrin-2 C20-methyltransferase (EC 2.1.1.130), encoded by BWH2_RS0107960.
- H+ + Precorrin 8 → Hydrogenobyrinate in the cytosol. precorrin-8X methylmutase (EC 5.4.1.2), encoded by BWH2_RS0108040.
- N1-(5-Phospho-alpha-D-ribosyl)-5,6-dimethylbenzimidazole + H2O → phosphate + N1-(alpha-D-ribosyl)-5,6-dimethylbenzimidazole in the cytosol. alpha-ribazole 5-phosphate phosphatase (EC 3.1.3.-), encoded by BWH2_RS0108190.
- Co2+ + sirohydrochlorin → cobalt-precorrin 2 + H+ in the cytosol. sirohydrochlorin cobaltochelatase, irreversible (EC 4.99.1.3), encoded by BWH2_RS0108080 or BWH2_RS0108100 or BWH2_RS0108045.
- S-Adenosyl-L-methionine + cobalt-precorrin 2 → S-Adenosyl-L-homocysteine + cobalt-precorrin 3 + H+ in the cytosol. precorrin-2 C20-methyltransferase (EC 2.1.1.130), encoded by BWH2_RS0107960.
- S-Adenosyl-L-methionine + cobalt-precorrin 3 → S-Adenosyl-L-homocysteine + cobalt-precorrin 4 in the cytosol. precorrin-3B C17-methyltransferase (EC 2.1.1.131), encoded by BWH2_RS0108040.
- S-Adenosyl-L-methionine + cobalt-precorrin 4 → S-Adenosyl-L-homocysteine + cobalt-precorrin 5 + H+ in the cytosol. precorrin-4 C11-methyltransferase (EC 2.1.1.133), encoded by BWH2_RS0108030.
- Fe2+ + sirohydrochlorin → 3 H+ + Siroheme in the cytosol. sirohydrochlorin ferrochelatase (EC 2.1.1.107, 1.3.1.76, 4.99.1.4), encoded by BWH2_RS0108080.
- H+ + L-Threonine O-3-phosphate → D-1-Aminopropan-2-ol O-phosphate + CO2 in the cytosol. threonine-phosphate decarboxylase (EC 4.1.1.81), encoded by BWH2_RS0108170.

Genes: BWH2_RS0108205, BWH2_RS0108175, BWH2_RS0108165, BWH2_RS0108195, BWH2_RS0107960, BWH2_RS0108040, BWH2_RS0108030, BWH2_RS0108190, BWH2_RS0108080, BWH2_RS0108100, BWH2_RS0108045, BWH2_RS0108170

Subsystem: Vitamin B12 metabolism